pectin degradation II in an organism or community that the file does not name
Subsystem of 374_genome (pavan-kumar-s/community_modelling), a genome-scale metabolic model of an organism or community that the file does not name. It holds 4 reactions and 1 gene.

1. D-glucuronate aldose-ketose-isomerase, EC 5.3.1.12
   Glucuronate <=> D-Fructuronate  (cytosol)
   Genes: NODE_1_324785_326182
   KEGG R01482; MetaNetX MNXR100468

2. D-glucuronate aldose-ketose-isomerase, EC 5.3.1.12
   beta-D-Glucuronic acid <=> D-Fructuronate  (cytosol)
   Genes: NODE_1_324785_326182

3. D-Galacturonate aldose-ketose-isomerase, EC 5.3.1.12
   D-Galacturonate <=> D-Tagaturonate  (cytosol)
   Genes: NODE_1_324785_326182
   KEGG R01983; MetaNetX MNXR100469

4. D-Galacturonate aldose-ketose-isomerase, EC 5.3.1.12
   galacturonate <=> D-Tagaturonate  (cytosol)
   Genes: NODE_1_324785_326182